Cysteine Metabolism in an organism or community that the file does not name
Subsystem of bin.3.permissive (franciscozorrilla/metaGEM), a genome-scale metabolic model of an organism or community that the file does not name. It holds 3 reactions and 2 genes.
The model file names no subsystems; reactions are grouped by the subsystem or pathway that their identifiers have in BiGG, VMH, KEGG or MetaCyc, so a group may be only a fragment of its pathway.

1. Serine O-acetyltransferase, EC 2.3.1.30
   Acetyl-CoA + L-Serine <=> O-Acetyl-L-serine + CoA  (cytosol)
   Genes: NODE_536_length_1073_cov_4_003929

2. Cysteine synthase  Thiosulfate, EC 2.5.1.47, 2.5.1.49, 4.2.99.8
   O-Acetyl-L-serine + Reduced thioredoxin + Thiosulfate <=> Acetate + L-Cysteine + H+ + Sulfite + Oxidized thioredoxin  (cytosol)

3. Cysteine synthase, EC 2.5.1.65
   O-Acetyl-L-serine + Hydrogen sulfide => Acetate + L-Cysteine + H+  (cytosol)
   Genes: NODE_323_length_1893_cov_3_624592